A KEGG organism pathway
Organism: Stenotrophomonas sp. LM091 (Prokaryotes > Bacteria > other Gammaproteobacteria > Stenotrophomonas)
Derived from the reference map by orthology, which does not show that the pathway is active here.

Reactions
- D-Glucose 1-phosphate => dTDP-glucose. dTTP + D-Glucose 1-phosphate <=> Diphosphate + dTDP-glucose (R02328, EC 2.7.7.24). Catalysed by glucose-1-phosphate thymidylyltransferase: BIZ42_11940.
- dTDP-glucose => dTDP-4-oxo-6-deoxy-D-glucose. dTDP-glucose <=> dTDP-4-oxo-6-deoxy-D-glucose + H2O (R06513, EC 4.2.1.46). Catalysed by dTDP-glucose 4,6-dehydratase: BIZ42_11935.

Compounds on the reference map, across all species
D-Glucose 1-phosphate; dTDP-glucose; dTDP-4-amino-4,6-dideoxy-D-glucose; Acarbose; dTDP-4-oxo-6-deoxy-D-glucose; Validamycin A; 2-epi-5-epi-Valiolone; 2-epi-5-epi-Valiolone 7-phosphate; 5-epi-Valiolone 7-phosphate; 5-epi-Valiolone; 2-Keto-5-epi-valiolone; Valienone; Valienone 7-phosphate; Salbostatin; Cetoniacytone A; Validoxylamine A; alpha-D-Sedoheptulopyranose 7-phosphate; Acarbose 7IV-phosphate; 5-epi-Valiolol 7-phosphate; 1-epi-Valienol 7-phosphate; 1,7-Diphospho-1-epi-valienol; NDP-1-epi-valienol 7-phosphate; dTDP-acarviose-7-phosphate; 1-epi-Valienol 1-phosphate; NDP-1-epi-valienol; Salbostatin 6'-phosphate; Validamine 7-phosphate; Validone 7-phosphate; Validoxylamine A 7'-phosphate; 2-Amino-5-epi-valiolone; 2-Aminovalienone; Cetoniacytone B; Validamycin B; Valienol 1-phosphate; GDP-valienol; Valienol 7-phosphate

The pathway described above: Acarbose and validamycin biosynthesis - Stenotrophomonas sp. LM091
KEGG pathway slm00525
Class: Metabolism > Biosynthesis of other secondary metabolites

Related pathways
- Pentose phosphate pathway; Amino sugar and nucleotide sugar metabolism
